# 2-Oxocarboxylic acid metabolism - Mycolicibacterium pallens
KEGG pathway mpae01210
Organism: Mycolicibacterium pallens (Prokaryotes > Bacteria > Actinomycetota > Mycolicibacterium)
The steps and any description are KEGG's general ones. This genome's genes are matched to them by orthology.
Class: Pathway map

2-Oxocarboxylic acids, also called 2-oxo acids and alpha-keto acids, are the most elementary set of metabolites that includes pyruvate (2-oxopropanoate), 2-oxobutanoate, oxaloacetate (2-oxosuccinate) and 2-oxoglutarate. This diagram illustrates the architecture of chain extension and modification reaction modules for 2-oxocarboxylic acids. The chain extension module RM001 is a tricarboxylic pathway where acetyl-CoA derived carbon is used to extend the chain length by one. The chain modification modules RM002 (including RM032) and RM033, together with a reductive amination step (RC00006 or RC00036), generate basic and branched-chain amino acids, respectively. The modification module RM030 is used in the biosynthesis of glucosinolates, a class of plant secondary metabolites, for conversion to oxime followed by addition of thio-glucose moiety. Furthermore, the chain extension from 2-oxoadipate to 2-oxosuberate is followed by coenzyme B biosynthesis in methonogenic archaea.

[Valine/isoleucine biosynthesis, pyruvate => valine / 2-oxobutanoate => isoleucine (module M00019, complete in this genome)]
(1) Pyruvate => (S)-2-Acetolactate. (S)-2-Acetolactate + CO2 <=> 2 Pyruvate (R00226, EC 2.2.1.6). Catalysed by acetolactate synthase I/II/III large subunit: K0O64_05345, K0O64_10020, K0O64_25725; acetolactate synthase I/III small subunit: ilvN (K0O64_10025).
(2) (S)-2-Acetolactate <=> 3-Hydroxy-3-methyl-2-oxobutanoic acid (R05071, EC 1.1.1.86). Catalysed by ketol-acid reductoisomerase: ilvC (K0O64_10030).
(3) 3-Hydroxy-3-methyl-2-oxobutanoic acid => (R)-2,3-Dihydroxy-3-methylbutanoate. (R)-2,3-Dihydroxy-3-methylbutanoate + NADP+ <=> 3-Hydroxy-3-methyl-2-oxobutanoic acid + NADPH + H+ (R04440, EC 1.1.1.86). Catalysed by ketol-acid reductoisomerase: ilvC.
* Alternative to steps 2-3: (S)-2-Acetolactate => (R)-2,3-Dihydroxy-3-methylbutanoate. (R)-2,3-Dihydroxy-3-methylbutanoate + NADP+ <=> (S)-2-Acetolactate + NADPH + H+ (R04439, EC 1.1.1.86). Catalysed by ketol-acid reductoisomerase: ilvC.
(4) (R)-2,3-Dihydroxy-3-methylbutanoate => 3-Methyl-2-oxobutanoic acid. (R)-2,3-Dihydroxy-3-methylbutanoate <=> 3-Methyl-2-oxobutanoic acid + H2O (R04441, EC 4.2.1.9). Catalysed by dihydroxy-acid dehydratase: ilvD (K0O64_01215).
(5) 3-Methyl-2-oxobutanoic acid <=> L-Valine. L-Valine + 2-Oxoglutarate <=> 3-Methyl-2-oxobutanoic acid + L-Glutamate (R01214, EC 2.6.1.42). Catalysed by branched-chain amino acid aminotransferase: K0O64_18260.
(6) New starting compound: 2-Oxobutanoate => (S)-2-Aceto-2-hydroxybutanoate. Pyruvate + 2-Oxobutanoate <=> (S)-2-Aceto-2-hydroxybutanoate + CO2 (R08648, EC 2.2.1.6). Catalysed by acetolactate synthase I/II/III large subunit: K0O64_05345, K0O64_10020, K0O64_25725; acetolactate synthase I/III small subunit: ilvN.
(7) (S)-2-Aceto-2-hydroxybutanoate <=> (R)-3-Hydroxy-3-methyl-2-oxopentanoate (R05069, EC 1.1.1.86). Catalysed by ketol-acid reductoisomerase: ilvC.
(8) (R)-3-Hydroxy-3-methyl-2-oxopentanoate => (R)-2,3-Dihydroxy-3-methylpentanoate. (R)-2,3-Dihydroxy-3-methylpentanoate + NADP+ <=> (R)-3-Hydroxy-3-methyl-2-oxopentanoate + NADPH + H+ (R05068, EC 1.1.1.86). Catalysed by ketol-acid reductoisomerase: ilvC.
(9) (R)-2,3-Dihydroxy-3-methylpentanoate => (S)-3-Methyl-2-oxopentanoic acid. (R)-2,3-Dihydroxy-3-methylpentanoate <=> (S)-3-Methyl-2-oxopentanoic acid + H2O (R05070, EC 4.2.1.9). Catalysed by dihydroxy-acid dehydratase: ilvD.
(10) (S)-3-Methyl-2-oxopentanoic acid <=> L-Isoleucine. L-Isoleucine + 2-Oxoglutarate <=> (S)-3-Methyl-2-oxopentanoic acid + L-Glutamate (R02199, EC 2.6.1.42). Catalysed by branched-chain amino acid aminotransferase: K0O64_18260.

[Citrate cycle, first carbon oxidation, oxaloacetate => 2-oxoglutarate (module M00010, complete in this genome)]
(1) Oxaloacetate + Acetyl-CoA => Citrate. Citrate + CoA <=> Acetyl-CoA + H2O + Oxaloacetate (R00351, EC 2.3.3.1). Catalysed by citrate synthase: K0O64_24270, K0O64_24295.
(2) Citrate => Isocitrate. Citrate <=> cis-Aconitate + H2O (R01325, EC 4.2.1.3). Catalysed by aconitate hydratase: acnA (K0O64_13380). Then: Isocitrate <=> cis-Aconitate + H2O (R01900, EC 4.2.1.3). Catalysed by aconitate hydratase: acnA. Alternatively: Citrate <=> Isocitrate (R01324, EC 4.2.1.3). Catalysed by aconitate hydratase: acnA.
(3) Isocitrate => 2-Oxoglutarate. Isocitrate + NADP+ <=> Oxalosuccinate + NADPH + H+ (R01899, EC 1.1.1.42). Catalysed by isocitrate dehydrogenase: K0O64_06900. Then: Oxalosuccinate <=> 2-Oxoglutarate + CO2 (R00268, EC 1.1.1.42). Catalysed by isocitrate dehydrogenase: K0O64_06900. Alternatively: Isocitrate + NADP+ <=> 2-Oxoglutarate + CO2 + NADPH + H+ (R00267, EC 1.1.1.42). Catalysed by isocitrate dehydrogenase: K0O64_06900.

[Ornithine biosynthesis, glutamate => ornithine (module M00028, complete in this genome)]
(1) L-Glutamate => N-Acetyl-L-glutamate. Acetyl-CoA + L-Glutamate <=> CoA + N-Acetyl-L-glutamate (R00259, EC 2.3.1.1). Catalysed by amino-acid N-acetyltransferase: K0O64_11330; glutamate N-acetyltransferase / amino-acid N-acetyltransferase: argJ (K0O64_17090); N-acetylglutamate synthase: K0O64_03120.
(2) N-Acetyl-L-glutamate => N-Acetyl-L-glutamate 5-phosphate. ATP + N-Acetyl-L-glutamate <=> ADP + N-Acetyl-L-glutamate 5-phosphate (R02649, EC 2.7.2.8). Catalysed by acetylglutamate kinase: argB (K0O64_17085).
(3) N-Acetyl-L-glutamate 5-phosphate => N-Acetyl-L-glutamate 5-semialdehyde. N-Acetyl-L-glutamate 5-semialdehyde + Orthophosphate + NADP+ <=> N-Acetyl-L-glutamate 5-phosphate + NADPH + H+ (R03443, EC 1.2.1.38). Catalysed by N-acetyl-gamma-glutamyl-phosphate reductase: argC (K0O64_17095).
(4) N-Acetyl-L-glutamate 5-semialdehyde => N-Acetylornithine. N-Acetylornithine + 2-Oxoglutarate <=> N-Acetyl-L-glutamate 5-semialdehyde + L-Glutamate (R02283, EC 2.6.1.11). Catalysed by acetylornithine/N-succinyldiaminopimelate aminotransferase: K0O64_17080.
(5) N-Acetylornithine => L-Ornithine. N-Acetylornithine + L-Glutamate <=> L-Ornithine + N-Acetyl-L-glutamate (R02282, EC 2.3.1.35). Catalysed by glutamate N-acetyltransferase / amino-acid N-acetyltransferase: argJ.

[Leucine biosynthesis, 2-oxoisovalerate => 2-oxoisocaproate (module M00432, complete in this genome)]
(1) 3-Methyl-2-oxobutanoic acid + Acetyl-CoA => alpha-Isopropylmalate. alpha-Isopropylmalate + CoA <=> Acetyl-CoA + 3-Methyl-2-oxobutanoic acid + H2O (R01213, EC 2.3.3.13). Catalysed by 2-isopropylmalate synthase: leuA (K0O64_26960).
(2) alpha-Isopropylmalate => (2R,3S)-3-Isopropylmalate. alpha-Isopropylmalate <=> 2-Isopropylmaleate + H2O (R03968, EC 4.2.1.33). Catalysed by 3-isopropylmalate/(R)-2-methylmalate dehydratase large subunit: leuC (K0O64_10095); 3-isopropylmalate/(R)-2-methylmalate dehydratase small subunit: leuD (K0O64_10100). Then: (2R,3S)-3-Isopropylmalate <=> 2-Isopropylmaleate + H2O (R04001, EC 4.2.1.33). Catalysed by 3-isopropylmalate/(R)-2-methylmalate dehydratase large subunit: leuC; 3-isopropylmalate/(R)-2-methylmalate dehydratase small subunit: leuD.
(3) (2R,3S)-3-Isopropylmalate => 4-Methyl-2-oxopentanoate. (2R,3S)-3-Isopropylmalate + NAD+ <=> (2S)-2-Isopropyl-3-oxosuccinate + NADH + H+ (R04426, EC 1.1.1.85). Catalysed by 3-isopropylmalate dehydrogenase: K0O64_10055. Then: 4-Methyl-2-oxopentanoate + CO2 <=> (2S)-2-Isopropyl-3-oxosuccinate (R01652). Non-enzymatic.

[Isoleucine biosynthesis, pyruvate => 2-oxobutanoate (module M00535, partly present)]
(1) Pyruvate => (R)-2-Methylmalate. Reaction R07399. No gene is listed for this step.
(2) (R)-2-Methylmalate => 2-Methylmaleate. (R)-2-Methylmalate <=> 2-Methylmaleate + H2O (R03896, EC 4.2.1.35). Catalysed by 3-isopropylmalate/(R)-2-methylmalate dehydratase large subunit: leuC; 3-isopropylmalate/(R)-2-methylmalate dehydratase small subunit: leuD.
(3) 2-Methylmaleate => D-erythro-3-Methylmalate. 2-Methylmaleate + H2O <=> D-erythro-3-Methylmalate (R03898, EC 4.2.1.35). Catalysed by 3-isopropylmalate/(R)-2-methylmalate dehydratase large subunit: leuC; 3-isopropylmalate/(R)-2-methylmalate dehydratase small subunit: leuD.
(4) D-erythro-3-Methylmalate => 2-Oxobutanoate. 2-Oxobutanoate + CO2 + NADH + H+ <=> D-erythro-3-Methylmalate + NAD+ (R00994, EC 1.1.1.85). Catalysed by 3-isopropylmalate dehydrogenase: K0O64_10055.

[Further reactions]
* L-Aspartate => 4-Phospho-L-aspartate. ATP + L-Aspartate <=> ADP + 4-Phospho-L-aspartate (R00480, EC 2.7.2.4). Catalysed by aspartate kinase: K0O64_26905.
* 4-Phospho-L-aspartate => L-Aspartate 4-semialdehyde. L-Aspartate 4-semialdehyde + Orthophosphate + NADP+ <=> 4-Phospho-L-aspartate + NADPH + H+ (R02291, EC 1.2.1.11). Catalysed by aspartate-semialdehyde dehydrogenase: K0O64_26900.
* 2-Oxoglutarate <=> L-Glutamate. L-Alanine + 2-Oxoglutarate <=> Pyruvate + L-Glutamate (R00258, EC 2.6.1.2). Catalysed by alanine-synthesizing transaminase: K0O64_02285, K0O64_08125.
* 2-Oxoglutarate => Succinyl-CoA. 2 Reduced ferredoxin + Succinyl-CoA + CO2 + 2 H+ <=> 2 Oxidized ferredoxin + 2-Oxoglutarate + CoA (R01197, EC 1.2.7.11, 1.2.7.3). Catalysed by 2-oxoglutarate/2-oxoacid ferredoxin oxidoreductase subunit alpha: K0O64_19630; 2-oxoglutarate/2-oxoacid ferredoxin oxidoreductase subunit beta: K0O64_19625.
* 2-Oxoglutarate => Succinyl-CoA. 2-Oxoglutarate + CoA + NAD+ <=> Succinyl-CoA + CO2 + NADH + H+ (R08549, EC 1.2.1.105). Catalysed by dihydrolipoyl dehydrogenase: lpdA (K0O64_03470); 2-oxoglutarate dehydrogenase E2 component (dihydrolipoamide succinyltransferase): K0O64_21060; multifunctional 2-oxoglutarate metabolism enzyme: K0O64_22545.
* 2-Oxoadipate => Glutaryl-CoA. 2-Oxoadipate + CoA + NAD+ <=> Glutaryl-CoA + CO2 + NADH + H+ (R01933, EC 1.2.1.-). Catalysed by dihydrolipoyl dehydrogenase: lpdA; 2-oxoglutarate dehydrogenase E2 component (dihydrolipoamide succinyltransferase): K0O64_21060.
* Pyruvate => Acetyl-CoA. Pyruvate + CoA + NAD+ <=> Acetyl-CoA + CO2 + NADH + H+ (R00209, EC 1.2.1.104). Catalysed by pyruvate dehydrogenase E1 component subunit alpha: pdhA (K0O64_11945); pyruvate dehydrogenase E1 component: aceE (K0O64_18605), K0O64_21065; dihydrolipoyl dehydrogenase: lpdA; pyruvate dehydrogenase E2 component (dihydrolipoyllysine-residue acetyltransferase): sucB (K0O64_18285).
* Pyruvate => Acetyl-CoA. 2 Reduced ferredoxin + Acetyl-CoA + CO2 + 2 H+ <=> 2 Oxidized ferredoxin + Pyruvate + CoA (R01196, EC 1.2.7.1, 1.2.7.11). Catalysed by pyruvate ferredoxin oxidoreductase alpha subunit: K0O64_20135; pyruvate ferredoxin oxidoreductase beta subunit: K0O64_20140; pyruvate ferredoxin oxidoreductase gamma subunit: K0O64_20130; 2-oxoglutarate/2-oxoacid ferredoxin oxidoreductase subunit alpha: K0O64_19630; 2-oxoglutarate/2-oxoacid ferredoxin oxidoreductase subunit beta: K0O64_19625.
* 3-Methyl-2-oxobutanoic acid => 2-Methylpropanoyl-CoA. 3-Methyl-2-oxobutanoic acid + CoA + NAD+ <=> 2-Methylpropanoyl-CoA + CO2 + NADH + H+ (R01210, EC 1.2.1.25). Catalysed by 2-oxoisovalerate dehydrogenase E1 component subunit alpha: pdhA (K0O64_20600); 2-oxoisovalerate dehydrogenase E1 component subunit beta: K0O64_20595; dihydrolipoyl dehydrogenase: lpdA; 2-oxoisovalerate dehydrogenase E2 component (dihydrolipoyl transacylase): K0O64_20590.
* 2-Oxobutanoate => Propanoyl-CoA. 2 Oxidized ferredoxin + 2-Oxobutanoate + CoA <=> 2 Reduced ferredoxin + Propanoyl-CoA + CO2 + 2 H+ (R01199, EC 1.2.7.1). Catalysed by pyruvate ferredoxin oxidoreductase alpha subunit: K0O64_20135; pyruvate ferredoxin oxidoreductase beta subunit: K0O64_20140; pyruvate ferredoxin oxidoreductase gamma subunit: K0O64_20130.
* 2-Oxobutanoate <=> (S)-2-Aminobutanoate. (S)-2-Aminobutanoate + 2-Oxoglutarate <=> 2-Oxobutanoate + L-Glutamate (R10991, EC 2.6.1.42). Catalysed by branched-chain amino acid aminotransferase: K0O64_18260.
* (S)-3-Methyl-2-oxopentanoic acid => (S)-2-Methylbutanoyl-CoA. (S)-3-Methyl-2-oxopentanoic acid + CoA + NAD+ <=> (S)-2-Methylbutanoyl-CoA + CO2 + NADH + H+ (R03171, EC 1.2.1.25). Catalysed by 2-oxoisovalerate dehydrogenase E1 component subunit alpha: pdhA; 2-oxoisovalerate dehydrogenase E1 component subunit beta: K0O64_20595; dihydrolipoyl dehydrogenase: lpdA; 2-oxoisovalerate dehydrogenase E2 component (dihydrolipoyl transacylase): K0O64_20590.
* alpha-Isopropylmalate => (2R,3S)-3-Isopropylmalate. (2R,3S)-3-Isopropylmalate <=> alpha-Isopropylmalate (R10170, EC 4.2.1.33). Catalysed by 3-isopropylmalate/(R)-2-methylmalate dehydratase large subunit: leuC; 3-isopropylmalate/(R)-2-methylmalate dehydratase small subunit: leuD.
* (2R,3S)-3-Isopropylmalate => 4-Methyl-2-oxopentanoate. (2R,3S)-3-Isopropylmalate + NAD+ <=> 4-Methyl-2-oxopentanoate + CO2 + NADH + H+ (R10052, EC 1.1.1.85). Catalysed by 3-isopropylmalate dehydrogenase: K0O64_10055.
* 4-Methyl-2-oxopentanoate <=> L-Leucine. L-Leucine + 2-Oxoglutarate <=> 4-Methyl-2-oxopentanoate + L-Glutamate (R01090, EC 2.6.1.42). Catalysed by branched-chain amino acid aminotransferase: K0O64_18260.
* 4-Methyl-2-oxopentanoate => 3-Methylbutanoyl-CoA. 4-Methyl-2-oxopentanoate + CoA + NAD+ <=> 3-Methylbutanoyl-CoA + CO2 + NADH + H+ (R01651, EC 1.2.1.25). Catalysed by 2-oxoisovalerate dehydrogenase E1 component subunit alpha: pdhA; 2-oxoisovalerate dehydrogenase E1 component subunit beta: K0O64_20595; dihydrolipoyl dehydrogenase: lpdA; 2-oxoisovalerate dehydrogenase E2 component (dihydrolipoyl transacylase): K0O64_20590.
* 2-(2'-Methylthio)ethylmalic acid <=> 3-(2'-Methylthio)ethylmalic acid (R08620, EC 4.2.1.170). Catalysed by 3-isopropylmalate/(R)-2-methylmalate dehydratase large subunit: leuC.
* Links 2-Oxo-5-methylthiopentanoic acid and Homomethionine. 2-Oxo-5-methylthiopentanoic acid + L-Amino acid <=> Homomethionine + 2-Oxo acid (R08622, EC 2.6.1.-). Catalysed by branched-chain amino acid aminotransferase: K0O64_18260.
* 2-(3'-Methylthio)propylmalic acid <=> 3-(3'-Methylthio)propylmalic acid (R08624, EC 4.2.1.170). Catalysed by 3-isopropylmalate/(R)-2-methylmalate dehydratase large subunit: leuC.
* Links 2-Oxo-6-methylthiohexanoic acid and Dihomomethionine. 2-Oxo-6-methylthiohexanoic acid + L-Amino acid <=> Dihomomethionine + 2-Oxo acid (R08626, EC 2.6.1.-). Catalysed by branched-chain amino acid aminotransferase: K0O64_18260.
* 2-(4'-Methylthio)butylmalic acid <=> 3-(4'-Methylthio)butylmalic acid (R08628, EC 4.2.1.170). Catalysed by 3-isopropylmalate/(R)-2-methylmalate dehydratase large subunit: leuC.
* 2-(5'-Methylthio)pentylmalic acid <=> 3-(5'-Methylthio)pentylmalic acid (R08634, EC 4.2.1.170). Catalysed by 3-isopropylmalate/(R)-2-methylmalate dehydratase large subunit: leuC.
* 2-(6'-Methylthio)hexylmalic acid <=> 3-(6'-Methylthio)hexylmalic acid (R08641, EC 4.2.1.170). Catalysed by 3-isopropylmalate/(R)-2-methylmalate dehydratase large subunit: leuC.
* 2-(7'-Methylthio)heptylmalic acid <=> 3-(7'-Methylthio)heptylmalic acid (R08645, EC 4.2.1.170). Catalysed by 3-isopropylmalate/(R)-2-methylmalate dehydratase large subunit: leuC.

[Modules complete in this genome]
* Valine/isoleucine biosynthesis, pyruvate => valine / 2-oxobutanoate => isoleucine (M00019)
* Ornithine biosynthesis, glutamate => ornithine (M00028)
* Citrate cycle, first carbon oxidation, oxaloacetate => 2-oxoglutarate (M00010)
* Citrate cycle, second carbon oxidation, 2-oxoglutarate => oxaloacetate (M00011)
* Leucine biosynthesis, 2-oxoisovalerate => 2-oxoisocaproate (M00432)
* Pyruvate oxidation, pyruvate => acetyl-CoA (M00307)

[Related pathways]
* Citrate cycle (TCA cycle); Arginine biosynthesis; Alanine, aspartate and glutamate metabolism; Glycine, serine and threonine metabolism; Cysteine and methionine metabolism; Valine, leucine and isoleucine biosynthesis; Lysine biosynthesis; Lysine degradation; Pyruvate metabolism; Propanoate metabolism; Methane metabolism
